Terpenoid backbone biosynthesis in Staphylococcus cohnii
Subsystem of 29382.24 (emmamglass/PATHGENN), a genome-scale metabolic model of Staphylococcus cohnii. It holds 13 reactions and 9 genes.
The model file names no subsystems; reactions are grouped by the subsystem or pathway that their identifiers have in BiGG, VMH, KEGG or MetaCyc, so a group may be only a fragment of its pathway.
Gene identifiers with a prefix, such as sth:STH1670, appear to be sequence matches in KEGG and can belong to other species.

1. (E)-4-hydroxy-3-methylbut-2-en-1-yl diphosphate reductase (rxn26481_c), EC 1.17.1.2
   1-Hydroxy-2-methyl-2-butenyl 4-diphosphate + NADH + H+ => H2O + NAD + DMAPP  (cytosol)
   Genes: sth:STH1670

2. (2E,6E)-farnesyl diphosphate synthetase (rxn38135_c), EC 2.5.1.1
   DMAPP + Isopentenyldiphosphate => PPi + H+ + Geranyldiphosphate  (cytosol)
   Genes: snl:BJD96_06740

3. (2E,6E)-farnesyl diphosphate synthase (rxn38104_c), EC 2.5.1.10
   Geranyldiphosphate + Isopentenyldiphosphate => PPi + H+ + Farnesyldiphosphate  (cytosol)
   Genes: snl:BJD96_06740

4. Trans,Trans-Farnesyl-Diphosphate:Isopentenyl-Diphosphate Farnesyltranstransferase (rxn38099_c), EC 2.5.1.29
   Isopentenyldiphosphate + Farnesyldiphosphate => Geranylgeranyl diphosphate + PPi + H+  (cytosol)
   Genes: snl:BJD96_06740

5. Heppp Synthase (rxn29019_c), EC 2.5.1.30
   4 Isopentenyldiphosphate + Farnesyldiphosphate => all-trans-Heptaprenyl diphosphate + 4 PPi + 4 H+  (cytosol)
   Genes: scoh:BZ166_10980

6. Isopentenylpyrophosphate Isomerase (rxn19936_c), EC 5.3.3.2
   Isopentenyldiphosphate <=> DMAPP  (cytosol)
   Genes: snl:BJD96_03105

7. (E)-4-hydroxy-3-methylbut-2-en-1-yl diphosphate reductase (rxn19956_c), EC 1.17.1.2
   NADPH + H+ + 1-Hydroxy-2-methyl-2-butenyl 4-diphosphate => H2O + NADP + Isopentenyldiphosphate  (cytosol)
   Genes: sth:STH1670

8. Di-Trans,Poly-Cis-Decaprenyl-Diphosphate:Isopentenyl-Diphosphate (rxn32376_c), EC 2.5.1.31
   7 Isopentenyldiphosphate + trans,trans,cis-Geranylgeranyl diphosphate => Bactoprenyl diphosphate + 7 PPi + 7 H+  (cytosol)
   Genes: scoh:BZ166_12020

9. Cdp-Me Kinase (rxn27525_c), EC 2.7.1.148
   4--cytidine5-diphospho-2-C-methyl-D-erythritol + ATP <=> 2-phospho-4--cytidine5-diphospho-2-C-methyl-D-erythritol + ADP + H+  (cytosol)
   Genes: scoh:BZ166_03320

10. Hydroxymethylglutaryl-Coa Reductase (rxn37685_c), EC 1.1.1.88
   Mevalonic acid + 2 NAD + CoA <=> 2 NADH + 2 H+ + HMG-CoA  (cytosol)
   Genes: seqo:SE1039_22200

11. ATP:(R)-mevalonate 5-phosphotransferase (rxn01607_c), EC 2.7.1.36
   ATP + Mevalonic acid <=> 5-phosphomevalonate + ADP + H+  (cytosol)

12. Atp:(R)-5-Phosphomevalonate Phosphotransferase (rxn20592_c), EC 2.7.4.2
   5-phosphomevalonate + ATP + H+ <=> 5-diphosphomevalonate + ADP  (cytosol)
   Genes: scoh:BZ166_02575

13. Atp:(R)-5-Diphosphomevalonate Carboxy-Lyase (Adding Atp; Isopentenyl-Diphosphate-Forming) (rxn00829_c), EC 4.1.1.33
   5-diphosphomevalonate + ATP => Isopentenyldiphosphate + ADP + Phosphate + CO2  (cytosol)
   Genes: snl:BJD96_11925